KBase model GCF_001421015.2: Riboflavin metabolism
Organism: Paenibacillus bovis
9 reactions and 5 genes.
The model file names no subsystems; reactions are grouped by the subsystem or pathway that their identifiers have in BiGG, VMH, KEGG or MetaCyc, so a group may be only a fragment of its pathway.

1. D-ribulose 5-phosphate formate-lyase (L-3,4-dihydroxybutan-2-one 4-phosphate-forming) (rxn05040_c0), EC 4.1.99.12
   D-Ribulose5-phosphate → Formate + H+ + 3-4-dihydroxy-2-butanone4-phosphate  (cytosol)
   Genes: AR543_RS04515
   KEGG R07281

2. 5-amino-6-(D-ribitylamino)uracil butanedionetransferase (rxn03080_c0), EC 2.5.1.78
   4--1-D-Ribitylamino-5-aminouracil + 3-4-dihydroxy-2-butanone4-phosphate ⇌ 2 H2O + Phosphate + H+ + 6-7-Dimethyl-8--1-D-ribityllumazine  (cytosol)
   Genes: AR543_RS16820
   KEGG R04457

3. 6,7-Dimethyl-8-(1-D-ribityl)lumazine:6,7-dimethyl-8-(1-D-ribityl)lumazine 2,3-butanediyltransferase (rxn00048_c0), EC 2.5.1.9
   H+ + 2 6-7-Dimethyl-8--1-D-ribityllumazine → Riboflavin + 4--1-D-Ribitylamino-5-aminouracil  (cytosol)
   Genes: AR543_RS16830
   KEGG R00066

4. ATP:riboflavin 5'-phosphotransferase (rxn00392_c0), EC 2.7.1.26
   ATP + Riboflavin ⇌ ADP + FMN + H+  (cytosol)
   Genes: AR543_RS11555
   KEGG R00549

5. ATP:FMN adenylyltransferase (rxn00122_c0), EC 2.7.7.2
   ATP + FMN → PPi + FAD  (cytosol)
   Genes: AR543_RS11555
   KEGG R00161

6. GTP 7,8-8,9-dihydrolase (diphosphate-forming) (rxn00300_c0), EC 3.5.4.25
   3 H2O + GTP → PPi + Formate + 3 H+ + 2,5-Diamino-6-(5'-phosphoribosylamino)-4-pyrimidineone  (cytosol)
   Genes: AR543_RS04515
   KEGG R00425

7. 2,5-Diamino-6-hydroxy-4-(5-phosphoribosylamino)-pyrimidine 2-aminohydrolase (rxn02475_c0), EC 3.5.4.26
   H2O + H+ + 2,5-Diamino-6-(5'-phosphoribosylamino)-4-pyrimidineone → NH3 + 5-Amino-6--5-phosphoribosylaminouracil  (cytosol)
   Genes: AR543_RS16835
   KEGG R03459

8. 5-amino-6-(5-phosphoribitylamino)uracil:NADP+ 1'-oxidoreductase (rxn02474_c0), EC 1.1.1.193
   NADP + 5-Amino-6--5-phosphoribitylaminouracil ⇌ NADPH + H+ + 5-Amino-6--5-phosphoribosylaminouracil  (cytosol)
   Genes: AR543_RS16835
   KEGG R03458

9. pyrimidine phosphatase (rxn05039_c0), EC 3.1.3.-, 3.1.3.104
   H2O + 5-Amino-6--5-phosphoribitylaminouracil → Phosphate + 4--1-D-Ribitylamino-5-aminouracil  (cytosol)
   KEGG R07280

Genes: AR543_RS04515, AR543_RS11555, AR543_RS16820, AR543_RS16830, AR543_RS16835